Sphingolipid metabolism in Clostridium perfringens
Subsystem of 1502.338 (emmamglass/PATHGENN), a genome-scale metabolic model of Clostridium perfringens. It holds 4 reactions and 15 genes.
The model file names no subsystems; reactions are grouped by the subsystem or pathway that their identifiers have in BiGG, VMH, KEGG or MetaCyc, so a group may be only a fragment of its pathway.
Identifiers like cpe:CPE0231 are KEGG genes, often of other species, which seem to stand in for this genome's matching genes.

- Sulfatide + H2O <=> Sulfate + Cerebroside + H+ in the cytosol. Sulfatide sulfohydrolase (EC 3.1.6.1, 3.1.6.8), encoded by cpe:CPE0231 or meku:HUW50_24170 or vir:X953_15095.
- Cerebroside + 5-acetamido-3,5-dideoxy-D-glycero-beta-D-galacto-non-2-ulopyranosonate <=> GM4 + H2O in the cytosol. Acylneuraminyl hydrolase (EC 3.2.1.18), encoded by cpf:CPF_0985 or tpyo:X956_00875 or cut:CUTER_01485 or cpe:CPE0725 or bvo:Pan97_06090.
- Digalactosylceramide + H2O <=> beta D-Galactose + Cerebroside in the cytosol. Digalactosylceramide galactohydrolase (EC 3.2.1.22), encoded by cpf:CPF_0491 or gaa:HX109_09720.
- LacCer + H2O <=> alpha-D-Galactose + Glucocerebroside in the cytosol. R06099 (EC 3.2.1.23), encoded by alus:STSP2_02529 or cpf:CPF_0826 or vhl:BME96_15610 or cpf:CPF_0766 or paef:R50345_09845.